filtered-Reactions.tbl (DriesClose/Validation-PaRMMoSaHN): L-tyrosine biosynthesis I
Organism: an organism or community that the file does not name
3 reactions and 4 genes.

- 2-Oxoglutarate + L-Tryptophan ⇌ L-Glutamate + Indolepyruvate in the cytosol. L-Tryptophan:2-oxoglutarate aminotransferase (EC 2.6.1.1, 2.6.1.57, 2.6.1.27), encoded by EGBHEG_00200 or EGBHEG_09735 or EGBHEG_10665. KEGG R00684; MetaNetX MNXR104947.
- 2-Oxoglutarate + 5-Hydroxy-L-tryptophan ⇌ L-Glutamate + 5-Hydroxyindolepyruvate in the cytosol. 5-Hydroxy-L-tryptophan:2-oxoglutarate aminotransferase (EC 2.6.1.1, 2.6.1.57, 2.6.1.27), encoded by EGBHEG_00200 or EGBHEG_09735 or EGBHEG_10665. MetaNetX MNXR107675.
- Chorismate → Prephenate in the cytosol. Chorismate pyruvatemutase (EC 5.4.99.5), encoded by EGBHEG_08280. KEGG R01715; MetaNetX MNXR96708.